A KEGG organism pathway
Organism: Campylobacter jejuni subsp. jejuni NCTC 11168-BN148 (Prokaryotes > Bacteria > Campylobacterota > Campylobacter)
Genes are placed on KEGG's reference pathway by orthology. The organism may not use every step.

Reactions
* beta-Alanine => Pantothenate. ATP + (R)-Pantoate + beta-Alanine <=> AMP + Diphosphate + Pantothenate (R02473, EC 6.3.2.1). Catalysed by pantoate--beta-alanine ligase: panC (BN148_0297c).
* L-Aspartate => beta-Alanine. L-Aspartate <=> beta-Alanine + CO2 (R00489, EC 4.1.1.11). Catalysed by aspartate 1-decarboxylase: panD (BN148_0296c).

This pathway is beta-Alanine metabolism - Campylobacter jejuni subsp. jejuni NCTC 11168-BN148.
KEGG pathway cjb00410
Class: Metabolism > Metabolism of other amino acids
